Lysine metabolism in an organism or community that the file does not name
Subsystem of SRR9220658.asm1 (Gibbons-Lab/2021_microbiome_course_data), a genome-scale metabolic model of an organism or community that the file does not name. It holds 11 reactions and 11 genes.
The model file names no subsystems; reactions are grouped by the subsystem or pathway that their identifiers have in BiGG, VMH, KEGG or MetaCyc, so a group may be only a fragment of its pathway.

reaction | equation | compartment | EC | gene rule | PMID
APTNAT: 5-aminopentanoate:2-oxoglutarate aminotransferase | 5-Aminopentanoate + 2-Oxoglutarate <=> L-Glutamate + 5-Oxopentanoate | cytosol | 2.6.1.48 | k141_145_336 | -
OXPTNDH: Glutarate-semialdehyde:NAD+ oxidoreductase | H2O + Nicotinamide adenine dinucleotide + 5-Oxopentanoate <=> Glutarate + 2 H+ + Nicotinamide adenine dinucleotide - reduced | cytosol | 1.2.1.20 | k141_140_22 or k141_145_337 | -
GLCOAS: Glutaryl-CoA synthetase | ATP + Coenzyme A + Glutarate => ADP + Glutaryl-CoA mitochondria + Phosphate | cytosol | 6.2.1.6 | k141_118_24 | -
GLCOASYNT: Glutaryl CoAdihydrolipoamide S succinyltransferase | S-Glutaryldihydrolipoamide + Coenzyme A <=> Dihydrolipoamide + Glutaryl-CoA mitochondria | cytosol | 2.3.1.61 | k141_118_26 or k141_118_27 | -
GLUTCOADHc: Glutaryl-CoA dehydrogenase (citosol) | Flavin adenine dinucleotide oxidized + Glutaryl-CoA mitochondria + H+ => Crotonoyl-CoA + CO2 + Flavin adenine dinucleotide reduced | cytosol | 1.3.8.6, 1.3.99.7 | k141_190_131 | -
GLUTARH: Glutarate hydroxylase | 2-Oxoglutarate + Glutarate + O2 => (S)-2-Hydroxyglutarate + CO2 + Succinate | cytosol | - | k141_145_339 | -
LYSRC: Lysine racemase | L-Lysine <=> D-Lysine | cytosol | 5.1.1.5, 5.1.1.9 | k141_169_47 | -
DLYSAD: D Amino acid dehydrogenase | Flavin adenine dinucleotide oxidized + H2O + D-Lysine => 6-Amino-2-oxohexanoate + Flavin adenine dinucleotide reduced + Ammonium | cytosol | - | k141_142_55 | -
DLYSOXGAT: D Lysine2 oxoglutarate aminotransferase | 2-Oxoglutarate + D-Lysine <=> 6-Amino-2-oxohexanoate + D-Glutamate | cytosol | - | k141_169_48 | -
DLYSPYRAT: D Lysinepyruvate aminotransferase | D-Lysine + Pyruvate <=> 6-Amino-2-oxohexanoate + D-Alanine | cytosol | - | k141_169_48 | -
OXOADLR: 2 Oxoadipatelipoamde 2 oxidoreductase decarboxylating and acceptor succinylating | 2 Oxoadipate + H+ + Lipoamide => S-Glutaryldihydrolipoamide + CO2 | cytosol | 1.2.4.2 | k141_118_26 | -

Genes: k141_145_336, k141_142_55, k141_169_48, k141_118_24, k141_118_26, k141_118_27, k141_145_339, k141_190_131, k141_169_47, k141_140_22, k141_145_337